A KEGG organism pathway
Organism: Flavobacterium endoglycinae (Prokaryotes > Bacteria > Bacteroidota > Flavobacterium)
Derived from the reference map by orthology, which does not show that the pathway is active here.

Reaction sequence 1
1) ADP => dADP. dADP + Thioredoxin disulfide + H2O <=> Thioredoxin + ADP (R02017, EC 1.17.4.1). Catalysed by ribonucleoside-diphosphate reductase alpha chain: J0383_13415, J0383_21145; ribonucleoside-diphosphate reductase beta chain: J0383_13410, J0383_21140.
2) dADP <=> dATP. ATP + dADP <=> ADP + dATP (R01137, EC 2.7.4.6). Catalysed by nucleoside-diphosphate kinase: J0383_16365.
3) New starting compound: GDP => dGDP. dGDP + Thioredoxin disulfide + H2O <=> GDP + Thioredoxin (R02019, EC 1.17.4.1). Catalysed by ribonucleoside-diphosphate reductase alpha chain: J0383_13415, J0383_21145; ribonucleoside-diphosphate reductase beta chain: J0383_13410, J0383_21140.
4) dGDP <=> dGTP. ATP + dGDP <=> ADP + dGTP (R01857, EC 2.7.4.6). Catalysed by nucleoside-diphosphate kinase: J0383_16365.
5) New starting compound: CDP => dCDP. dCDP + Thioredoxin disulfide + H2O <=> Thioredoxin + CDP (R02024, EC 1.17.4.1). Catalysed by ribonucleoside-diphosphate reductase alpha chain: J0383_13415, J0383_21145; ribonucleoside-diphosphate reductase beta chain: J0383_13410, J0383_21140.
6) dCDP <=> dCTP. ATP + dCDP <=> ADP + dCTP (R02326, EC 2.7.4.6). Catalysed by nucleoside-diphosphate kinase: J0383_16365.
7) New starting compound: UDP <=> dUDP. dUDP + Thioredoxin disulfide + H2O <=> Thioredoxin + UDP (R02018, EC 1.17.4.1). Catalysed by ribonucleoside-diphosphate reductase alpha chain: J0383_13415, J0383_21145; ribonucleoside-diphosphate reductase beta chain: J0383_13410, J0383_21140.
8) dUDP <=> dUTP. ATP + dUDP <=> ADP + dUTP (R02331, EC 2.7.4.6). Catalysed by nucleoside-diphosphate kinase: J0383_16365.

Reaction sequence 2
1) IMP => Xanthosine 5'-phosphate. IMP + NAD+ + H2O <=> Xanthosine 5'-phosphate + NADH + H+ (R01130, EC 1.1.1.205). Catalysed by IMP dehydrogenase: guaB (J0383_04160).
2) Xanthosine 5'-phosphate => GMP. ATP + Xanthosine 5'-phosphate + Ammonia <=> AMP + Diphosphate + GMP (R01230, EC 6.3.5.2). Catalysed by GMP synthase (glutamine-hydrolysing): guaA (J0383_03460), J0383_15230. Alternatively: ATP + Xanthosine 5'-phosphate + L-Glutamine + H2O <=> AMP + Diphosphate + GMP + L-Glutamate (R01231, EC 6.3.5.2). Catalysed by GMP synthase (glutamine-hydrolysing): guaA, J0383_15230.
3) GMP <=> GDP. ATP + GMP <=> ADP + GDP (R00332, EC 2.7.4.8). Catalysed by guanylate kinase: gmk (J0383_12425).
4) GDP <=> GTP. ATP + GDP <=> ADP + GTP (R00330, EC 2.7.4.6). Catalysed by nucleoside-diphosphate kinase: J0383_16365.

Reaction sequence 3
1) UMP <=> UDP. ATP + UMP <=> ADP + UDP (R00158, EC 2.7.4.22). Catalysed by uridylate kinase: J0383_13165.
2) UDP <=> UTP. ATP + UDP <=> ADP + UTP (R00156, EC 2.7.4.6). Catalysed by nucleoside-diphosphate kinase: J0383_16365.
3) UTP => CTP. ATP + UTP + Ammonia <=> ADP + Orthophosphate + CTP (R00571, EC 6.3.4.2). Catalysed by CTP synthase: J0383_03430. Alternatively: ATP + UTP + L-Glutamine + H2O <=> ADP + Orthophosphate + CTP + L-Glutamate (R00573, EC 6.3.4.2). Catalysed by CTP synthase: J0383_03430.
4) CTP <=> CDP. ATP + CDP <=> ADP + CTP (R00570, EC 2.7.4.6). Catalysed by nucleoside-diphosphate kinase: J0383_16365.

Reaction sequence 4
1) IMP => N6-(1,2-Dicarboxyethyl)-AMP. GTP + IMP + L-Aspartate <=> GDP + Orthophosphate + N6-(1,2-Dicarboxyethyl)-AMP (R01135, EC 6.3.4.4). Catalysed by adenylosuccinate synthase: J0383_04130, J0383_12380.
2) N6-(1,2-Dicarboxyethyl)-AMP => AMP. N6-(1,2-Dicarboxyethyl)-AMP <=> Fumarate + AMP (R01083, EC 4.3.2.2). Catalysed by adenylosuccinate lyase: purB (J0383_16155).
3) AMP <=> ADP. ATP + AMP <=> 2 ADP (R00127, EC 2.7.4.3). Catalysed by adenylate kinase: J0383_13895.
4) ADP <=> ATP. ATP + NDP <=> ADP + Nucleoside triphosphate (R00331, EC 2.7.4.6). Catalysed by nucleoside-diphosphate kinase: J0383_16365.

Reaction sequence 5 (genes listed for only part of it)
1) UDP <=> dUDP. Reaction R02018 (J0383_13415, J0383_21145, J0383_13410, J0383_21140), as in step 7 of reaction sequence 1.
2) dUDP <=> dUTP. Reaction R02331 (J0383_16365), as in step 8 of reaction sequence 1.
3) dUTP => dUMP. dUTP + H2O <=> dUMP + Diphosphate (R02100, EC 3.6.1.23). Catalysed by dUTP diphosphatase: dut (J0383_10875).
4) dUMP => dTMP. dUMP + 5,10-Methylenetetrahydrofolate <=> Dihydrofolate + dTMP (R02101, EC 2.1.1.45). Catalysed by thymidylate synthase: J0383_07735, J0383_08545.
5) dTMP => dTDP. Reaction R02094. No gene is listed for this step.
6) dTDP <=> dTTP. ATP + dTDP <=> ADP + dTTP (R02093, EC 2.7.4.6). Catalysed by nucleoside-diphosphate kinase: J0383_16365.

Reaction sequence 6 (genes listed for only part of it)
1) AMP => IMP. Reaction R00181. No gene is listed for this step.
2) IMP => Inosine. IMP + H2O <=> Inosine + Orthophosphate (R01126, EC 3.1.3.5). Catalysed by 5'-nucleotidase: J0383_01565; 5'/3'-nucleotidase: surE (J0383_08760).
3) From the substrate of step 1: AMP => Adenosine. AMP + H2O <=> Adenosine + Orthophosphate (R00183, EC 3.1.3.5). Catalysed by 5'-nucleotidase: J0383_01565; 5'/3'-nucleotidase: surE.
4) Adenosine => Inosine. Adenosine + H2O <=> Inosine + Ammonia (R01560, EC 3.5.4.4). Catalysed by adenosine deaminase: J0383_01665.
5) Inosine <=> Hypoxanthine. Reaction R01863. No gene is listed for this step.
6) Hypoxanthine => Xanthine. Hypoxanthine + NAD+ + H2O <=> Xanthine + NADH + H+ (R01768, EC 1.17.1.4). Catalysed by xanthine dehydrogenase YagR molybdenum-binding subunit: J0383_20635; xanthine dehydrogenase YagS FAD-binding subunit: J0383_20630; xanthine dehydrogenase large subunit: J0383_00215; xanthine dehydrogenase YagT iron-sulfur-binding subunit: J0383_20625.
7) Xanthine => Urate. Xanthine + NAD+ + H2O <=> Urate + NADH + H+ (R02103, EC 1.17.1.4). Catalysed by xanthine dehydrogenase YagR molybdenum-binding subunit: J0383_20635; xanthine dehydrogenase YagS FAD-binding subunit: J0383_20630; xanthine dehydrogenase large subunit: J0383_00215; xanthine dehydrogenase YagT iron-sulfur-binding subunit: J0383_20625.

Further reactions
- GMP => Guanosine. GMP + H2O <=> Guanosine + Orthophosphate (R01227, EC 3.1.3.5). Catalysed by 5'-nucleotidase: J0383_01565; 5'/3'-nucleotidase: surE.
- Adenine <=> AMP. AMP + Diphosphate <=> Adenine + 5-Phospho-alpha-D-ribose 1-diphosphate (R00190, EC 2.4.2.7). Catalysed by adenine phosphoribosyltransferase: J0383_23505.
- Hypoxanthine => IMP. IMP + Diphosphate <=> Hypoxanthine + 5-Phospho-alpha-D-ribose 1-diphosphate (R01132, EC 2.4.2.8). Catalysed by hypoxanthine phosphoribosyltransferase: hpt (J0383_13890).
- GMP => IMP. IMP + Ammonia + NADP+ <=> GMP + NADPH + H+ (R01134, EC 1.7.1.7). Catalysed by GMP reductase: J0383_01250.
- dGTP => Deoxyguanosine. dGTP + H2O <=> Deoxyguanosine + Triphosphate (R01856, EC 3.1.5.1). Catalysed by dGTPase: J0383_08295.
- dGMP => Deoxyguanosine. dGMP + H2O <=> Deoxyguanosine + Orthophosphate (R01968, EC 3.1.3.5). Catalysed by 5'-nucleotidase: J0383_01565; 5'/3'-nucleotidase: surE.
- Guanine => GMP. GMP + Diphosphate <=> Guanine + 5-Phospho-alpha-D-ribose 1-diphosphate (R01229, EC 2.4.2.8). Catalysed by hypoxanthine phosphoribosyltransferase: hpt.
- dGMP <=> dGDP. ATP + dGMP <=> ADP + dGDP (R02090, EC 2.7.4.8). Catalysed by guanylate kinase: gmk.
- Uracil => UMP. UMP + Diphosphate <=> Uracil + 5-Phospho-alpha-D-ribose 1-diphosphate (R00966, EC 2.4.2.9). Catalysed by uracil phosphoribosyltransferase: upp (J0383_10970); pyrimidine operon attenuation protein / uracil phosphoribosyltransferase: J0383_15710, pyrR (J0383_18625).
- UMP => Uridine. UMP + H2O <=> Uridine + Orthophosphate (R00963, EC 3.1.3.5). Catalysed by 5'-nucleotidase: J0383_01565; 5'/3'-nucleotidase: surE.
- Uridine => UMP. ATP + Uridine <=> ADP + UMP (R00964, EC 2.7.1.48). Catalysed by uridine kinase: udk (J0383_15925).
- Uridine => UMP. GTP + Uridine <=> GDP + UMP (R00968, EC 2.7.1.48). Catalysed by uridine kinase: udk.
- Uridine <=> Uracil. Uridine + Orthophosphate <=> Uracil + alpha-D-Ribose 1-phosphate (R01876, EC 2.4.2.3). Catalysed by uridine phosphorylase: J0383_22925.
- CMP => Cytidine. CMP + H2O <=> Cytidine + Orthophosphate (R00511, EC 3.1.3.5). Catalysed by 5'-nucleotidase: J0383_01565; 5'/3'-nucleotidase: surE.
- Cytidine => CMP. ATP + Cytidine <=> ADP + CMP (R00513, EC 2.7.1.48). Catalysed by uridine kinase: udk.
- CMP <=> CDP. ATP + CMP <=> ADP + CDP (R00512, EC 2.7.4.25). Catalysed by CMP/dCMP kinase: J0383_22395.
- Cytidine => CMP. GTP + Cytidine <=> GDP + CMP (R00517, EC 2.7.1.48). Catalysed by uridine kinase: udk.
- Cytidine => Uridine. Cytidine + H2O <=> Uridine + Ammonia (R01878, EC 3.5.4.5). Catalysed by cytidine deaminase: cdd (J0383_08120).
- dCMP => dUMP. dCMP + H2O <=> dUMP + Ammonia (R01663, EC 3.5.4.12). Catalysed by dCMP deaminase: J0383_13370.
- dUMP => Deoxyuridine. dUMP + H2O <=> Deoxyuridine + Orthophosphate (R02102, EC 3.1.3.5). Catalysed by 5'-nucleotidase: J0383_01565; 5'/3'-nucleotidase: surE.
- Deoxyuridine => dUMP. ATP + Deoxyuridine <=> ADP + dUMP (R02099, EC 2.7.1.21). Catalysed by thymidine kinase: J0383_13110.
- dCMP => Deoxycytidine. dCMP + H2O <=> Deoxycytidine + Orthophosphate (R01664, EC 3.1.3.5). Catalysed by 5'-nucleotidase: J0383_01565; 5'/3'-nucleotidase: surE.
- Deoxycytidine => dCMP. ATP + Deoxycytidine <=> ADP + dCMP (R01666, EC 2.7.1.74). Catalysed by deoxyadenosine/deoxycytidine kinase: J0383_08495.
- dCMP <=> dCDP. ATP + dCMP <=> ADP + dCDP (R01665, EC 2.7.4.25). Catalysed by CMP/dCMP kinase: J0383_22395.
- Deoxycytidine => Deoxyuridine. Deoxycytidine + H2O <=> Deoxyuridine + Ammonia (R02485, EC 3.5.4.5). Catalysed by cytidine deaminase: cdd.
- dTMP => Thymidine. dTMP + H2O <=> Thymidine + Orthophosphate (R01569, EC 3.1.3.5). Catalysed by 5'-nucleotidase: J0383_01565; 5'/3'-nucleotidase: surE.
- Thymidine => dTMP. ATP + Thymidine <=> ADP + dTMP (R01567, EC 2.7.1.21). Catalysed by thymidine kinase: J0383_13110.
- dTTP => dTMP. dTTP + H2O <=> dTMP + Diphosphate (R11323, EC 3.6.1.-). Catalysed by nucleoside triphosphate pyrophosphatase: maf (J0383_22535).
- Xanthine => Xanthosine 5'-phosphate. Xanthosine 5'-phosphate + Diphosphate <=> Xanthine + 5-Phospho-alpha-D-ribose 1-diphosphate (R02142, EC 2.4.2.8). Catalysed by hypoxanthine phosphoribosyltransferase: hpt.
- Xanthosine 5'-phosphate => Xanthosine. Xanthosine 5'-phosphate + H2O <=> Xanthosine + Orthophosphate (R02719, EC 3.1.3.5). Catalysed by 5'-nucleotidase: J0383_01565; 5'/3'-nucleotidase: surE.
- UTP => UMP. UTP + H2O <=> UMP + Diphosphate (R00662, EC 3.6.1.-). Catalysed by nucleoside triphosphate pyrophosphatase: maf.
- CTP => CMP. CTP + H2O <=> CMP + Diphosphate (R00515, EC 3.6.1.-). Catalysed by nucleoside triphosphate pyrophosphatase: maf.
- XTP => Xanthosine 5'-phosphate. XTP + H2O <=> Xanthosine 5'-phosphate + Diphosphate (R02720, EC 3.6.1.66). Catalysed by XTP/dITP diphosphohydrolase: J0383_03330.
- dIDP <=> dITP. ATP + dIDP <=> ADP + dITP (R03530, EC 2.7.4.6). Catalysed by nucleoside-diphosphate kinase: J0383_16365.
- dITP => 2'-Deoxyinosine 5'-phosphate. dITP + H2O <=> 2'-Deoxyinosine 5'-phosphate + Diphosphate (R03531, EC 3.6.1.66). Catalysed by XTP/dITP diphosphohydrolase: J0383_03330.
- 2'-Deoxyinosine 5'-phosphate => Deoxyinosine. 2'-Deoxyinosine 5'-phosphate + H2O <=> Deoxyinosine + Orthophosphate (R12958, EC 3.1.3.5). Catalysed by 5'-nucleotidase: J0383_01565; 5'/3'-nucleotidase: surE.
- IDP <=> ITP. ATP + IDP <=> ADP + ITP (R00722, EC 2.7.4.6). Catalysed by nucleoside-diphosphate kinase: J0383_16365.
- dAMP <=> dADP. ATP + dAMP <=> ADP + dADP (R01547, EC 2.7.4.3). Catalysed by adenylate kinase: J0383_13895.
- dAMP => Deoxyadenosine. dAMP + H2O <=> Deoxyadenosine + Orthophosphate (R02088, EC 3.1.3.5). Catalysed by 5'-nucleotidase: J0383_01565; 5'/3'-nucleotidase: surE.
- Deoxyadenosine => dAMP. ATP + Deoxyadenosine <=> ADP + dAMP (R02089, EC 2.7.1.76). Catalysed by deoxyadenosine/deoxycytidine kinase: J0383_08495.
- Deoxyadenosine => Deoxyinosine. Deoxyadenosine + H2O <=> Deoxyinosine + Ammonia (R02556, EC 3.5.4.4). Catalysed by adenosine deaminase: J0383_01665.

Name of this pathway: Nucleotide metabolism - Flavobacterium endoglycinae
KEGG pathway fen01232
Class: Pathway map

Modules complete in this genome
- Adenine ribonucleotide biosynthesis, IMP => ADP,ATP (M00049)
- Guanine ribonucleotide biosynthesis, IMP => GDP,GTP (M00050)
- Pyrimidine ribonucleotide biosynthesis, UMP => UDP/UTP,CDP/CTP (M00052)
- Deoxyribonucleotide biosynthesis, ADP/GDP/CDP/UDP => dATP/dGTP/dCTP/dUTP (M00053)
